One subsystem of Gut microbiome atlas model msp_1040c, a genome-scale metabolic model of Colibacter massiliensis (metagenomic species pangenome msp_1040c): 5 reactions.
The model file names no subsystems; reactions are grouped by the subsystem or pathway that their identifiers have in BiGG, VMH, KEGG or MetaCyc, so a group may be only a fragment of its pathway.

reaction | equation | compartment | EC | gene rule | PMID
ATP:D-glucose 6-phosphotransferase | ATP + D-Glucose -> ADP + D-glucose-6-phosphate | cytosol | 2.7.1.1, 2.7.1.2 | - | -
1D-myo-Inositol 3-phosphate phosphahydrolase | H2O + Inositol 3-phosphate -> Phosphate + H+ + L-Inositol | cytosol | 3.1.3.25 | - | -
dTDPglucose 4,6-hydro-lyase | dTDPglucose -> H2O + dTDP-4-oxo-6-deoxy-D-glucose | cytosol | 4.2.1.46 | - | -
dTDP-4-dehydro-6-deoxy-D-glucose 3,5-epimerase | dTDP-4-oxo-6-deoxy-D-glucose <-> dTDP-4-oxo-L-rhamnose | cytosol | 5.1.3.13 | - | -
dTDP-6-deoxy-L-mannose:NADP+ 4-oxidoreductase | NADPH + H+ + dTDP-4-oxo-L-rhamnose -> NADP + dTDP-rhamnose | cytosol | 1.1.1.133 | - | -

Subsystem: Streptomycin biosynthesis